# Glyoxylate and dicarboxylate metabolism - Streptomyces sp. SirexAA-E
KEGG pathway ssx00630
Organism: Streptomyces sp. SirexAA-E (Prokaryotes > Bacteria > Actinomycetota > Streptomyces)
Derived from the reference map by orthology, which does not show that the pathway is active here.
Class: Metabolism > Carbohydrate metabolism

[Glyoxylate cycle (module M00012, partly present)]
(1) Acetyl-CoA + Oxaloacetate <=> Citrate. Citrate + CoA <=> Acetyl-CoA + H2O + Oxaloacetate (R00351, EC 2.3.3.1, 2.3.3.5). Catalysed by citrate synthase: SACTE_2172, SACTE_3829, SACTE_4999, SACTE_5000, SACTE_6005.
(2) Citrate <=> cis-Aconitate. Citrate <=> cis-Aconitate + H2O (R01325, EC 4.2.1.3). Catalysed by aconitate hydratase: SACTE_5220.
(3) cis-Aconitate <=> Isocitrate. Isocitrate <=> cis-Aconitate + H2O (R01900, EC 4.2.1.3). Catalysed by aconitate hydratase: SACTE_5220.
(4) Isocitrate => Glyoxylate. Reaction R00479. No gene is listed for this step.
(5) Acetyl-CoA + Glyoxylate <=> (S)-Malate. (S)-Malate + CoA <=> Acetyl-CoA + H2O + Glyoxylate (R00472, EC 2.3.3.9). Catalysed by malate synthase: SACTE_5472.
(6) (S)-Malate <=> Oxaloacetate. (S)-Malate + NAD+ <=> Oxaloacetate + NADH + H+ (R00342, EC 1.1.1.37). Catalysed by malate dehydrogenase: SACTE_4083.

[Propanoyl-CoA metabolism, propanoyl-CoA => succinyl-CoA (module M00741, partly present)]
(1) Propanoyl-CoA => (S)-Methylmalonyl-CoA. ATP + Propanoyl-CoA + HCO3- <=> ADP + Orthophosphate + (S)-Methylmalonyl-CoA (R01859, EC 6.4.1.3). Catalysed by propionyl-CoA carboxylase beta subunit: SACTE_4186; acetyl-CoA/propionyl-CoA/long-chain acyl-CoA carboxylase, biotin carboxylase, biotin carboxyl carrier protein: SACTE_4181, SACTE_6342; acyl-CoA carboxylase epsilon subunit: SACTE_4185.
(2) (S)-Methylmalonyl-CoA => (R)-Methylmalonyl-CoA. (R)-Methylmalonyl-CoA <=> (S)-Methylmalonyl-CoA (R02765, EC 5.1.99.1). Catalysed by methylmalonyl-CoA/ethylmalonyl-CoA epimerase: SACTE_4590.
(3) (R)-Methylmalonyl-CoA <=> Succinyl-CoA (R00833, EC 5.4.99.2). Catalysed by methylmalonyl-CoA mutase, N-terminal domain: SACTE_4123, SACTE_5564.

[Further reactions]
- Acetyl-CoA => Acetoacetyl-CoA. 2 Acetyl-CoA <=> CoA + Acetoacetyl-CoA (R00238, EC 2.3.1.9). Catalysed by acetyl-CoA C-acetyltransferase: SACTE_2544, SACTE_2706, SACTE_4591, SACTE_5357, SACTE_5895.
- (2S)-Ethylmalonyl-CoA <=> (2R)-Ethylmalonyl-CoA (R09979, EC 5.1.99.1). Catalysed by methylmalonyl-CoA/ethylmalonyl-CoA epimerase: SACTE_4590.
- (2R)-Ethylmalonyl-CoA <=> (2S)-Methylsuccinyl-CoA (R09292, EC 5.4.99.63). Catalysed by ethylmalonyl-CoA mutase: SACTE_5659.
- 2-Phosphoglycolate => Glycolate. 2-Phosphoglycolate + H2O <=> Glycolate + Orthophosphate (R01334, EC 3.1.3.18). Catalysed by phosphoglycolate phosphatase: SACTE_3760.
- Glycolate + Oxygen <=> Glyoxylate + Hydrogen peroxide (R00475, EC 1.1.3.15). Catalysed by glycolate dehydrogenase FAD-linked subunit: SACTE_2401.
- Hydrogen peroxide => Oxygen. 2 Hydrogen peroxide <=> Oxygen + 2 H2O (R00009, EC 1.11.1.6). Catalysed by catalase: SACTE_0425, SACTE_4439, SACTE_5446, SACTE_6051.
- Glyoxylate + L-Glutamate => 2-Oxoglutarate + Glycine. Glycine + 2-Oxoglutarate <=> Glyoxylate + L-Glutamate (R00372, EC 2.6.1.-). Catalysed by 2-aminoadipate transaminase: SACTE_2181.
- Glyoxylate => Glycine. L-Alanine + Glyoxylate <=> Pyruvate + Glycine (R00369, EC 2.6.1.-). Catalysed by 2-aminoadipate transaminase: SACTE_2181.
- Glycine => L-Serine. 5,10-Methylenetetrahydrofolate + Glycine + H2O <=> Tetrahydrofolate + L-Serine (R00945, EC 2.1.2.1). Catalysed by glycine hydroxymethyltransferase: SACTE_4538, SACTE_4559, SACTE_4669.
- Glycine => Ammonia. Glycine + Tetrahydrofolate + NAD+ <=> 5,10-Methylenetetrahydrofolate + Ammonia + CO2 + NADH + H+ (R01221, EC 1.4.1.27). Catalysed by glycine cleavage system P protein (glycine dehydrogenase): SACTE_0800; dihydrolipoyl dehydrogenase: SACTE_1604; glycine cleavage system T protein (aminomethyltransferase): SACTE_4671; glycine cleavage system H protein: SACTE_4670.
- L-Glutamate => L-threo-3-Methylaspartate. L-threo-3-Methylaspartate <=> L-Glutamate (R00262, EC 5.4.99.1). Catalysed by methylaspartate mutase sigma subunit: SACTE_5574; methylaspartate mutase epsilon subunit: SACTE_5575.
- Glyoxylate => 2-Hydroxy-3-oxopropanoate. 2 Glyoxylate <=> 2-Hydroxy-3-oxopropanoate + CO2 (R00013, EC 4.1.1.47). Catalysed by tartronate-semialdehyde synthase: SACTE_5443.
- Formate <=> CO2. Formate + NAD+ <=> H+ + CO2 + NADH (R00519, EC 1.17.1.9). Catalysed by formate dehydrogenase major subunit: SACTE_0283; formate dehydrogenase iron-sulfur subunit: SACTE_0282.
- 2-Oxoglutarate + Glyoxylate => 2-Hydroxy-3-oxoadipate. 2-Hydroxy-3-oxoadipate + CO2 <=> 2-Oxoglutarate + Glyoxylate (R00474, EC 2.2.1.5). Catalysed by multifunctional 2-oxoglutarate metabolism enzyme: SACTE_4509.
- Glycolate => Glyoxylate. Glycolate + Acceptor <=> Glyoxylate + Reduced acceptor (R00476, EC 1.1.99.14). Catalysed by glycolate dehydrogenase FAD-linked subunit: SACTE_2401.
- L-Glutamate => L-Glutamine. ATP + L-Glutamate + Ammonia <=> ADP + Orthophosphate + L-Glutamine (R00253, EC 6.3.1.2). Catalysed by glutamine synthetase: SACTE_1034, SACTE_1619, SACTE_1629, SACTE_1676.
- Hydroxypyruvate <=> 2-Hydroxy-3-oxopropanoate (R01394, EC 5.3.1.22). Catalysed by hydroxypyruvate isomerase: SACTE_5448.
- D-Glycerate <=> 2-Hydroxy-3-oxopropanoate. D-Glycerate + NAD+ <=> 2-Hydroxy-3-oxopropanoate + NADH + H+ (R01745, EC 1.1.1.60). Catalysed by 2-hydroxy-3-oxopropionate reductase: SACTE_5447.
- D-Glycerate <=> 2-Hydroxy-3-oxopropanoate. D-Glycerate + NADP+ <=> 2-Hydroxy-3-oxopropanoate + NADPH + H+ (R01747, EC 1.1.1.60). Catalysed by 2-hydroxy-3-oxopropionate reductase: SACTE_5447.
- D-Glycerate => 2-Phospho-D-glycerate. D-Glycerate + ATP <=> 2-Phospho-D-glycerate + ADP (R08572, EC 2.7.1.165). Catalysed by glycerate 2-kinase: SACTE_5641.
- Acetate => Acetyl-CoA. ATP + Acetate + CoA <=> AMP + Diphosphate + Acetyl-CoA (R00235, EC 6.2.1.1). Catalysed by acetyl-CoA synthetase: SACTE_3012, SACTE_5438, SACTE_5651.
- 4-Hydroxy-2-oxoglutarate <=> Pyruvate + Glyoxylate (R00470, EC 4.1.3.42). Catalysed by 2-dehydro-3-deoxyphosphogluconate aldolase / (4S)-4-hydroxy-2-oxoglutarate aldolase: SACTE_1788, SACTE_6020.
- N-Formylderivatives => Formate. 10-Formyltetrahydrofolate + H2O <=> Formate + Tetrahydrofolate (R00944, EC 3.5.1.10). Catalysed by formyltetrahydrofolate deformylase: SACTE_3842.

[Compounds on the reference map, across all species]
Oxygen; CO2; Ammonia; Pyruvate; Acetyl-CoA; L-Glutamate; 2-Oxoglutarate; Hydrogen peroxide; Acetate; Oxaloacetate; Glycine; Succinate; Glyoxylate; L-Aspartate; Formate; L-Glutamine; L-Serine; Succinyl-CoA; Propanoyl-CoA; Glycerone phosphate; Butanoyl-CoA; (S)-Malate; Citrate; Glycolate; Hydroxypyruvate; 3-Phospho-D-glycerate; Oxalate; D-Glycerate; Glycolaldehyde; Isocitrate; Oxalyl-CoA; Acetoacetyl-CoA; cis-Aconitate; meso-Tartaric acid; 2-Phospho-D-glycerate; (S)-Methylmalonyl-CoA; Formyl-CoA; Crotonoyl-CoA; Pentanoyl-CoA; (R,R)-Tartaric acid; Dihydroxyfumarate; 2-Phosphoglycolate; 4-Hydroxy-2-oxoglutarate; 2-Hydroxy-3-oxopropanoate; D-Ribulose 1,5-bisphosphate; (R)-Methylmalonyl-CoA; Ethylene glycol; Mesaconate; 3-Ethylmalate; 3-Oxalomalate; 3-Propylmalate; Formyl phosphate; 2-Hydroxy-3-oxoadipate; 2-Hydroxy-3-oxosuccinate; trans-2,3-Epoxysuccinate; (R)-3-Hydroxybutanoyl-CoA; L-threo-3-Methylaspartate; L-Malyl-CoA; Iminoaspartate; L-erythro-3-Methylmalyl-CoA; 2-Methylfumaryl-CoA; N-Formylderivatives; (2S)-Ethylmalonyl-CoA; (2S)-Methylsuccinyl-CoA; D-erythro-3-Hydroxyaspartate; (2R)-Ethylmalonyl-CoA; D-Ribulose 1-phosphate

[Modules complete in this genome]
- Glycine cleavage system (M00621)

[Related pathways]
- Glycolysis / Gluconeogenesis; Citrate cycle (TCA cycle); Pentose phosphate pathway; Ascorbate and aldarate metabolism; Fatty acid degradation; Purine metabolism; Alanine, aspartate and glutamate metabolism; Glycine, serine and threonine metabolism; Cysteine and methionine metabolism; Pyruvate metabolism; Carbon fixation by Calvin cycle; Vitamin B6 metabolism; Nitrogen metabolism
